One subsystem of Path2Models BMID000000142672, a genome-scale metabolic model of Sinorhizobium meliloti Rm41: 1 reaction and 1 gene.
The model assigns no subsystems; reactions are grouped by the KEGG pathway of their KEGG reaction, so a group may be only a fragment of its pathway. Arrows are two-way because the pipeline did not curate directions.

reaction | equation | compartment | EC | gene rule | PMID
Penicillin hydrolase | H2O + penicillin <=> penicilloic acid | intracellular | 3.5.2.6 | BN406_05625 | -

Subsystem: Penicillin and cephalosporin biosynthesis